Cardiolipin Biosynthesis CL(12:0/17:0/i-17:0/i-17:0) (PW267205)

Organism: Mus musculus
Category: Metabolic
Propagated by homology from PW192715

Reactions among these elements:
1. Dihydroxyacetone phosphate + NADH => Glycerol 3-phosphate + NAD; enzyme: Glycerol-3-phosphate dehydrogenase [NAD(+)], cytoplasmic (Gpd1)
2. Lauroyl-CoA + Glycerol 3-phosphate => Coenzyme A + LysoPA(12:0/0:0); enzyme: Glycerol-3-phosphate acyltransferase (Gpam), glycerol-3-phosphate acyltransferase

Proteins:
Glycerol-3-phosphate dehydrogenase [NAD(+)], cytoplasmic (Gpd1, P13707); Glycerol-3-phosphate dehydrogenase [NAD(+)], cytoplasmic (Gpd1, Q5DTS5); 1-Acyl-sn-glycerol-3-phosphate acyltransferase epsilon (Agpat5, Q9D1E8); 1-acyl-sn-glycerol-3-phosphate acyltransferase epsilon (Agpat5, Q8CGN6); Phosphatidate cytidylyltransferase 2 (Cds2, Q99L43); Phosphatidate cytidylyltransferase 2 (Cds2, Q6NSU1); CDP-diacylglycerol--glycerol-3-phosphate 3-phosphatidyltransferase, mitochondrial (Pgs1, Q8BHF7); CDP-diacylglycerol--glycerol-3-phosphate 3-phosphatidyltransferase, mitochondrial (Pgs1, Q8R4R7); Phosphatidylglycerophosphatase and protein-tyrosine phosphatase 1 (Ptpmt1, Q66GT5); Phosphatidylglycerophosphatase and protein-tyrosine phosphatase 1 (Ptpmt1, Q9D622); Glycerol-3-phosphate acyltransferase; Cardiolipin synthase

Genes in the diagram:
Gpam, Crls1

Metabolites:
CDP-DG(i-17:0/i-17:0); Coenzyme A; Cytidine monophosphate; Cytidine triphosphate; Dihydroxyacetone phosphate; Glycerol 3-phosphate; Heptadecanoyl-CoA; Hydrogen Ion; Lauroyl-CoA; LysoPA(12:0/0:0); NAD; NADH; PG(16:0/16:0); Phosphate; Pyrophosphate; Water

Description:
Cardiolipin (CL) is an important component of the inner mitochondrial membrane where it constitutes about 20% of the total lipid composition. It is essential for the optimal function of numerous enzymes that are involved in mitochondrial energy metabolism (Wikipedia). Cardiolipin biosynthesis occurs mainly in the mitochondria, but there also exists an alternative synthesis route for CDP-diacylglycerol that takes place in the endoplasmic reticulum. This second route may supplement this pathway. All membrane-localized enzymes are coloured dark green in the image. First, dihydroxyacetone phosphate (or glycerone phosphate) from glycolysis is used by the cytosolic enzyme glycerol-3-phosphate dehydrogenase [NAD(+)] to synthesize sn-glycerol 3-phosphate. Second, the mitochondrial outer membrane enzyme glycerol-3-phosphate acyltransferase esterifies an acyl-group to the sn-1 position of sn-glycerol 3-phosphate to form 1-acyl-sn-glycerol 3-phosphate (lysophosphatidic acid or LPA). Third, the enzyme 1-acyl-sn-glycerol-3-phosphate acyltransferase converts LPA into phosphatidic acid (PA or 1,2-diacyl-sn-glycerol 3-phosphate) by esterifying an acyl-group to the sn-2 position of the glycerol backbone. PA is then transferred to the inner mitochondrial membrane to continue cardiolipin synthesis. Fourth, magnesium-dependent phosphatidate cytidylyltransferase catalyzes the conversion of PA into CDP-diacylglycerol. Fifth, CDP-diacylglycerol--glycerol-3-phosphate 3-phosphatidyltransferase synthesizes phosphatidylglycerophosphate (PGP). Sixth, phosphatidylglycerophosphatase and protein-tyrosine phosphatase dephosphorylates PGP to form phosphatidylglycerol (PG). Last, cardiolipin synthase catalyzes the synthesis of cardiolipin by transferring a phosphatidyl group from a second CDP-diacylglycerol to PG. It requires a divalent metal cation cofactor.